One subsystem of AGORA2 Bacillus wiedmannii MM3, a genome-scale metabolic model of Bacillus wiedmannii MM3, version 2.01: 25 reactions and 55 genes.

1. aldehyde dehydrogenase (aminoacetaldehyde, nad[c]), EC 1.2.1.3
   Aminoacetaldehyde + Water + Nicotinamide adenine dinucleotide <=> Glycine + 2 proton + Nicotinamide adenine dinucleotide - reduced  (cytosol)
   Genes: BCERE0006_RS06255 or WP_000116804.1 or WP_000716468.1 or BCERE0006_RS16680

2. (R)-Acetoin racemase
   (R)-Acetoin <=> (S)-Acetoin  (cytosol)
   Genes: WP_000589963.1 or BCERE0006_RS18090

3. 2-Oxogluterate synthase, EC 1.2.4.2, 1.8.1.4, 2.3.1.61
   Carbon dioxide + Nicotinamide adenine dinucleotide - reduced + Succinyl-CoA => 2-Oxoglutarate + Coenzyme A + Nicotinamide adenine dinucleotide  (cytosol)
   Genes: BCERE0006_RS06350 or BCERE0006_RS06355

4. alcohol dehydrogenase (glycerol), EC 1.1.1.1
   D-Glyceraldehyde + proton + Nicotinamide adenine dinucleotide - reduced <=> Glycerol + Nicotinamide adenine dinucleotide  (cytosol)
   Genes: WP_000644613.1 or BCERE0006_RS12900 or BCERE0006_RS10435 or BCERE0006_RS20685 or WP_000865795.1 or WP_001158511.1 or WP_000437353.1 or WP_000546079.1

5. alcohol dehydrogenase (butanol), EC 1.1.1.-
   butanol + Nicotinamide adenine dinucleotide <=> Butanal + proton + Nicotinamide adenine dinucleotide - reduced  (cytosol)
   Genes: unknown gene and (WP_001179075.1 or BCERE0006_RS17355)

6. Lactaldehyde Dehydrogenase, EC 1.2.1.22
   Water + (S)-lactaldehyde + Nicotinamide adenine dinucleotide => 2 proton + L-lactate + Nicotinamide adenine dinucleotide - reduced  (cytosol)
   Genes: BCERE0006_RS14540 and BCERE0006_RS14540

7. S lactate acetaldehyde lyase formate forming
   L-lactate => Acetaldehyde + Formate  (cytosol)
   Genes: BCERE0006_RS08665

8. acetaldehyde dehydrogenase (acetylating), EC 1.2.1.10
   Acetaldehyde + Coenzyme A + Nicotinamide adenine dinucleotide <=> Acetyl-CoA + proton + Nicotinamide adenine dinucleotide - reduced  (cytosol)
   Genes: WP_001174506.1 or BCERE0006_RS20685

9. Acetyl-CoA:carbon-dioxide ligase (ADP-forming), EC 6.4.1.2
   Acetyl-CoA + Carboxybiotin-carboxyl-carrier protein => Holocarboxylase (biotin covalent bound to Lys residue of apoC) + Malonyl-CoA  (cytosol)
   Genes: (BCERE0006_RS22035 or BCERE0006_RS16350) and BCERE0006_RS22030

10. phosphotransacetylase, EC 2.3.1.8
   Acetyl-CoA + hydrogenphosphate <=> Acetyl phosphate + Coenzyme A  (cytosol)
   Genes: BCERE0006_RS25620 or WP_000067215.1

11. acetate kinase, EC 2.7.2.1
   Acetate + ATP <=> Acetyl phosphate + ADP  (cytosol)
   Genes: BCERE0006_RS21835 or WP_000034572.1

12. L-Lactate dehydrogenase, irreversible
   2 Ferricytochrome c + L-lactate => 2 Ferrocytochrome C + 2 proton + Pyruvate  (cytosol)
   Genes: WP_000715343.1 or WP_033662524.1 or BCERE0006_RS23525 or WP_000715320.1 or BCERE0006_RS09135 or BCERE0006_RS27015

13. 2-aceto-2-hydroxybutanoate synthase, EC 2.2.1.6
   2-Oxobutanoate + proton + Pyruvate => (S)-2-Aceto-2-hydroxybutanoate + Carbon dioxide  (cytosol)
   Genes: WP_000095841.1 or WP_000103529.1 or WP_000434919.1

14. 4-hydroxy-2-oxohexanoate pyruvate-lyase (propanal-forming)
   Propanal + Pyruvate <=> 4-Hydroxy-2-oxohexanoate  (cytosol)
   Genes: BCERE0006_RS09595 or WP_001254085.1

15. pyruvate formate lyase, EC 2.3.1.54
   Coenzyme A + Pyruvate => Acetyl-CoA + Formate  (cytosol)
   Genes: BCERE0006_RS02130 or BCERE0006_RS02125

16. pyruvate oxidase, EC 1.2.2.2
   Water + Pyruvate + Ubiquinone-8 => Acetate + Carbon dioxide + Ubiquinol-8  (cytosol)
   Genes: BCERE0006_RS10925

17. Pyrophosphate:acetate phosphotransferase
   Acetate + Diphosphate => Acetyl phosphate + hydrogenphosphate  (cytosol)
   Genes: WP_000113963.1 or BCERE0006_RS01635

18. pyruvate decarboxylase, EC 4.1.1.1
   proton + Pyruvate => Acetaldehyde + Carbon dioxide  (cytosol)
   Genes: BCERE0006_RS11325 or BCERE0006_RS11325

19. pyruvate oxidase, EC 1.2.3.3
   proton + O2 + hydrogenphosphate + Pyruvate => Acetyl phosphate + Carbon dioxide + Hydrogen peroxide  (cytosol)
   Genes: WP_000467227.1

20. L-Lactate dehydrogenase (ubiquinone), EC 1.1.2.3
   L-lactate + Ubiquinone-8 => Pyruvate + Ubiquinol-8  (cytosol)
   Genes: WP_000715343.1 or WP_033662524.1 or BCERE0006_RS23525 or BCERE0006_RS09135 or WP_000715320.1 or BCERE0006_RS27015

21. L-Lactate dehydrogenase (menaquinone), EC 1.1.2.3
   L-lactate + Menaquinone 8 => Menaquinol 8 + Pyruvate  (cytosol)
   Genes: WP_000715343.1 or WP_033662524.1 or BCERE0006_RS23525 or BCERE0006_RS09135 or WP_000715320.1 or BCERE0006_RS27015

22. Malic Enzyme (NADP), EC 1.1.1.40
   L-malate + Nicotinamide adenine dinucleotide phosphate => Carbon dioxide + Nicotinamide adenine dinucleotide phosphate - reduced + Pyruvate  (cytosol)
   Genes: BCERE0006_RS02785 or BCERE0006_RS22020

23. Methylglyoxal Synthase, EC 4.2.3.3
   Dihydroxyacetone phosphate => methylglyoxal + hydrogenphosphate  (cytosol)
   Genes: BCERE0006_RS07080 or WP_000684754.1

24. Lactoylglutathione Lyase, EC 4.4.1.5
   Reduced glutathione + methylglyoxal => (R)-S-lactoylglutathionate(1-)  (cytosol)
   Genes: WP_000450815.1 or BCERE0006_RS14485 or BCERE0006_RS24595 or BCERE0006_RS03730

25. Hydroxyacylglutathione Hydrolase, EC 3.1.2.6
   Water + (R)-S-lactoylglutathionate(1-) => Reduced glutathione + proton + D-lactate  (cytosol)
   Genes: BCERE0006_RS19480

Genes: BCERE0006_RS06255, WP_000116804.1, WP_000716468.1, BCERE0006_RS16680, WP_001174506.1, BCERE0006_RS20685, BCERE0006_RS22035, BCERE0006_RS16350, BCERE0006_RS22030, WP_000095841.1, WP_000103529.1, WP_000434919.1, BCERE0006_RS21835, WP_000034572.1, WP_000589963.1, BCERE0006_RS18090, BCERE0006_RS06350, BCERE0006_RS06355, WP_000644613.1, BCERE0006_RS12900, BCERE0006_RS10435, WP_000865795.1, WP_001158511.1, WP_000437353.1, WP_000546079.1, WP_001179075.1, BCERE0006_RS17355, BCERE0006_RS19480, BCERE0006_RS09595, WP_001254085.1, BCERE0006_RS08665, BCERE0006_RS14540, WP_000450815.1, BCERE0006_RS14485, BCERE0006_RS24595, BCERE0006_RS03730, WP_000715343.1, WP_033662524.1, BCERE0006_RS23525, WP_000715320.1, BCERE0006_RS09135, BCERE0006_RS27015, BCERE0006_RS02785, BCERE0006_RS22020, BCERE0006_RS07080, WP_000684754.1, BCERE0006_RS02130, BCERE0006_RS02125, BCERE0006_RS10925, WP_000113963.1, BCERE0006_RS01635, BCERE0006_RS25620, WP_000067215.1, BCERE0006_RS11325, WP_000467227.1

Subsystem: Pyruvate metabolism